Purine synthesis in Clostridium butyricum DSM 10702
Subsystem of AGORA 1.03 Clostridium butyricum DSM 10702, a genome-scale metabolic model of Clostridium butyricum DSM 10702. It holds 12 reactions and 10 genes.

1. adenylsuccinate lyase, EC 4.3.2.2
   N6-(1,2-Dicarboxyethyl)-AMP <-> AMP + Fumarate  (cytosol)
   Genes: 1316931.3.peg.1160

2. adenylosuccinate lyase, EC 4.3.2.2
   (S)-2-[5-Amino-1-(5-phospho-D-ribosyl)imidazole-4-carboxamido]succinate <-> 5-Amino-1-(5-Phospho-D-ribosyl)imidazole-4-carboxamide + Fumarate  (cytosol)
   Genes: 1316931.3.peg.1160

3. Phosphoribosylaminoimidazolecarboxamide Formyltransferase, EC 2.1.2.3
   10-Formyltetrahydrofolate + 5-Amino-1-(5-Phospho-D-ribosyl)imidazole-4-carboxamide <-> 5-Formamido-1-(5-phospho-D-ribosyl)imidazole-4-carboxamide + 5,6,7,8-Tetrahydrofolate  (cytosol)
   Genes: 1316931.3.peg.1316 or 1316931.3.peg.3229

4. IMP Cyclohydrolase, EC 2.1.2.3, 3.5.4.10
   Water + IMP <-> 5-Formamido-1-(5-phospho-D-ribosyl)imidazole-4-carboxamide  (cytosol)
   Genes: 1316931.3.peg.1316 or 1316931.3.peg.3229

5. Glutamine Phosphoribosyldiphosphate Amidotransferase, EC 2.4.2.14
   L-glutamine + Water + 5-Phospho-alpha-D-ribose 1-diphosphate -> L-glutamate(1-) + Diphosphate + 5-Phospho-beta-D-ribosylamine  (cytosol)
   Genes: 1316931.3.peg.1319

6. phosphoribosylglycinamide synthetase
   ATP + Glycine + 5-Phospho-beta-D-ribosylamine -> ADP + N1-(5-Phospho-D-ribosyl)glycinamide + proton + hydrogenphosphate  (cytosol)
   Genes: 1316931.3.peg.1315

7. phosphoribosylglycinamide formyltransferase, irreversible
   10-Formyltetrahydrofolate + N1-(5-Phospho-D-ribosyl)glycinamide -> N2-Formyl-N1-(5-phospho-D-ribosyl)glycinamide + proton + 5,6,7,8-Tetrahydrofolate  (cytosol)
   Genes: 1316931.3.peg.1317

8. Phosphoribosylformylglycinamidine Synthase, EC 6.3.5.3
   ATP + N2-Formyl-N1-(5-phospho-D-ribosyl)glycinamide + L-glutamine + Water -> ADP + 2-(Formamido)-N1-(5-phospho-D-ribosyl)acetamidine + L-glutamate(1-) + proton + hydrogenphosphate  (cytosol)
   Genes: 1316931.3.peg.1322

9. phosphoribosylaminoimidazole synthase, EC 6.3.3.1
   ATP + 2-(Formamido)-N1-(5-phospho-D-ribosyl)acetamidine -> ADP + 5-amino-1-(5-phospho-D-ribosyl)imidazole + 2 proton + hydrogenphosphate  (cytosol)
   Genes: 1316931.3.peg.1318

10. Phosphoribosylaminoimidazole carboxylase
   5-amino-1-(5-phospho-D-ribosyl)imidazole + ATP + Bicarbonate -> 5-amino-1-(5-phospho-D-ribosyl)imidazole-4-carboxylate + ADP + proton + hydrogenphosphate  (cytosol)
   Genes: 1316931.3.peg.1321

11. phosphoribosylaminoimidazolesuccinocarboxamide synthase, EC 6.3.2.6
   5-amino-1-(5-phospho-D-ribosyl)imidazole-4-carboxylate + L-aspartate(1-) + ATP -> (S)-2-[5-Amino-1-(5-phospho-D-ribosyl)imidazole-4-carboxamido]succinate + ADP + proton + hydrogenphosphate  (cytosol)
   Genes: 1316931.3.peg.1320

12. GAR transformylase-T, EC 2.1.2, 2.1.2.-
   ATP + Formate + N1-(5-Phospho-D-ribosyl)glycinamide -> ADP + N2-Formyl-N1-(5-phospho-D-ribosyl)glycinamide + proton + hydrogenphosphate  (cytosol)